One subsystem of filtered-Reactions.tbl (DriesClose/Validation-PaRMMoSaHN), a genome-scale metabolic model of an organism or community that the file does not name: 5 reactions and 5 genes.

1. Testosterone:NADP+ 17-oxidoreductase, EC 1.1.1.64
   NADP + Testosterone <=> H+ + NADPH + Androstenedione  (cytosol)
   Genes: EABAIN_01540 or EABAIN_01890 or EABAIN_06590 or EABAIN_10490
   KEGG R01838; MetaNetX MNXR107199

2. 5alpha-pregnane-3,20-dione:NADP+ 5-oxidoreductase, EC 1.3.1.22, 1.3.1.4, 1.3.1.30
   H+ + NADPH + Progesterone => NADP + 5alpha-Pregnane-3,20-dione  (cytosol)
   Genes: EABAIN_02840
   KEGG R02208; MetaNetX MNXR107374

3. 5alpha-cholestan-3-one:NADP+ delta4-oxidoreductase, EC 1.3.1.22, 1.3.1.4, 1.3.1.30
   H+ + NADPH + Cholestenone => NADP + 5alpha-Cholestan-3-one  (cytosol)
   Genes: EABAIN_02840
   KEGG R02610; MetaNetX MNXR107614

4. 4,5alpha-dihydrocortisone:NADP+ delta4-oxidoreductase, EC 1.3.1.22, 1.3.1.4, 1.3.1.30
   H+ + NADPH + Cortisone => NADP + 4,5alpha-Dihydrocortisone  (cytosol)
   Genes: EABAIN_02840
   KEGG R02892; MetaNetX MNXR107805

5. 5alpha-Dihydrodeoxycorticosterone:NADP+ 5-oxidoreductase, EC 1.3.1.22, 1.3.1.4, 1.3.1.30
   H+ + NADPH + DOC => NADP + Allopregnane-21-ol-3,20-dione  (cytosol)
   Genes: EABAIN_02840
   KEGG R08954; MetaNetX MNXR112444

Genes: EABAIN_01540, EABAIN_01890, EABAIN_06590, EABAIN_10490, EABAIN_02840

Subsystem: 11-oxyandrogens biosynthesis